AGORA2 Shigella flexneri K 315: Biotin metabolism
Organism: Shigella flexneri K 315
17 reactions and 8 genes.

- L-alanine + H+ + Pimeloyl-CoA ⇌ 8-Amino-7-oxononanoate + CO2 + CoA in the cytosol. 8-amino-7-oxononanoate synthase (EC 2.3.1.47), no gene assigned.
- 8-Amino-7-oxononanoate + S-Adenosyl-L-methionine ⇌ S-Adenosyl-4-methylthio-2-oxobutanoate + 7,8-Diaminononanoate in the cytosol. adenosylmethionine-8-amino-7-oxononanoate transaminase (EC 2.6.1.62), encoded by 766150.3.673.peg.
- ATP + CO2 + 7,8-Diaminononanoate → ADP + Dethiobiotin + 3 H+ + phosphate in the cytosol. dethiobiotin synthase (EC 6.3.3.3), encoded by 766150.3.1805.peg or 766150.3.677.peg.
- S-Adenosyl-L-methionine + Dethiobiotin + Sulfur → Biotin + 5-Deoxyadenosine + H+ + L-methionine in the cytosol. Biotin synthase (EC 2.8.1.6), encoded by 766150.3.674.peg.
- d-biotin d-sulfoxide + H+ + NADH → Biotin + H2O + NAD+ in the cytosol. Biotin sulfoxide reductase (EC 1.-.-.-), encoded by BE26_RS22625.
- d-biotin d-sulfoxide + H+ + NADPH → Biotin + H2O + NADP+ in the cytosol. Biotin sulfoxide reductase (EC 1.-.-.-), encoded by BE26_RS22625.
- Holocarboxylase (biotin covalent bound to Lys residue of apoC) + ATP + Bicarbonate → ADP + Carboxybiotin-carboxyl-carrier protein + H+ + phosphate in the cytosol. biotin-carboxyl-carrier-protein:carbon-dioxide ligase (ADP-forming), encoded by unknown gene and BE26_RS20000 and unknown gene and BE26_RS15805.
- S-Adenosyl-L-methionine + Malonyl-CoA → S-Adenosyl-L-homocysteine + Malonyl-CoA methyl ester in the cytosol. Malonyl-CoA methyltransferase BioC (EC 2.1.1.197), no gene assigned.
- H+ + Malonyl-[acyl-carrier protein] + Malonyl-CoA methyl ester → 3-ketoglutaryl-ACP methyl ester + CO2 + CoA in the cytosol. Malonyl-CoA condensation catalyzed by FabH, no gene assigned.
- 3-ketoglutaryl-ACP methyl ester + H+ + NADPH → 3-hydroxyglutaryl-ACP methyl ester + NADP+ in the cytosol. 3-ketoacyl-ACP-reductase (FabG), no gene assigned.
- 3-hydroxyglutaryl-ACP methyl ester → Enoylglutaryl-ACP methyl ester + H2O in the cytosol. 3-hydroxyacyl-ACP-dehydratase (FabZ), no gene assigned.
- Enoylglutaryl-ACP methyl ester + H+ + NADPH → Glutaryl-ACP methyl ester + NADP+ in the cytosol. Enoyl-ACP-reductase (FabI), no gene assigned.
- Glutaryl-ACP methyl ester + H+ + Malonyl-[acyl-carrier protein] → 3-ketopimeloyl-ACP methyl ester + acyl carrier protein + CO2 in the cytosol. Glutaryl-ACP condensation catalyzed by FabB or FabF, no gene assigned.
- 3-ketopimeloyl-ACP methyl ester + H+ + NADPH → 3-hydroxypimeloyl-ACP methyl ester + NADP+ in the cytosol. 3-ketoacyl-ACP-reductase (FabG), no gene assigned.
- 3-hydroxypimeloyl-ACP methyl ester → Enoylpimeloyl-ACP methyl ester + H2O in the cytosol. 3-hydroxyacyl-ACP-dehydratase (FabZ), no gene assigned.
- Enoylpimeloyl-ACP methyl ester + H+ + NADPH → NADP+ + Pimeloyl-ACP methyl ester in the cytosol. Enoyl-ACP-reductase (FabI), no gene assigned.
- H2O + Pimeloyl-ACP methyl ester → H+ + methanol + Pimeloyl-ACP in the cytosol. Cleavage of ester from pimeloyl-ACP methyl ester (BioH) (EC 3.1.1.85), encoded by 766150.3.4526_4.peg.